Published model iJO1366: Glycerophospholipid metabolism (part 2 of 2)
Organism: Escherichia coli str. K-12 substr. MG1655
248 reactions and 26 genes.
The model file names no subsystems; reactions are grouped by the subsystem or pathway that their identifiers have in BiGG, VMH, KEGG or MetaCyc, so a group may be only a fragment of its pathway.

126. apolipoprotein N-acyltransferase (phosphatidylethanolamine, periplasm) (ALPATE160pp)
   applipoprotein + phosphatidylethanolamine (dihexadecanoyl, n-C16:0) => 2-Acyl-sn-glycero-3-phosphoethanolamine (n-C16:0) + lipoprotein  (periplasm)
   Genes: lnt [b0657] and lpp [b1677]

127. aldose reductase (acetol) (ALR4x)
   Acetol + H+ + Nicotinamide adenine dinucleotide - reduced => (R)-Propane-1,2-diol + Nicotinamide adenine dinucleotide  (cytoplasm)
   Genes: gldA [b3945]

128. Glycerophosphodiester phosphodiesterase (Glycerophosphocholine) (GPDDA1), EC 3.1.4.2, 3.1.4.46
   sn-Glycero-3-phosphocholine + H2O => Choline + Glycerol 3-phosphate + H+  (cytoplasm)
   Genes: ugpQ [b3449]

129. Glycerophosphodiester phosphodiesterase (Glycerophosphocholine) (GPDDA1pp), EC 3.1.4.2, 3.1.4.46
   sn-Glycero-3-phosphocholine + H2O => Choline + Glycerol 3-phosphate + H+  (periplasm)
   Genes: glpQ [b2239]

130. Glycerophosphodiester phosphodiesterase (Glycerophosphoserine) (GPDDA3), EC 3.1.4.46
   Glycerophosphoserine + H2O => Glycerol 3-phosphate + H+ + L-Serine  (cytoplasm)
   Genes: ugpQ [b3449]

131. Glycerophosphodiester phosphodiesterase (Glycerophosphoserine) (GPDDA3pp), EC 3.1.4.46
   Glycerophosphoserine + H2O => Glycerol 3-phosphate + H+ + L-Serine  (periplasm)
   Genes: glpQ [b2239]

132. Glycerophosphodiester phosphodiesterase (Glycerophosphoinositol) (GPDDA5), EC 3.1.4.44
   sn-Glycero-3-phospho-1-inositol + H2O => Glycerol 3-phosphate + H+ + myo-Inositol  (cytoplasm)
   Genes: ugpQ [b3449]

133. Glycerophosphodiester phosphodiesterase (Glycerophosphoinositol) (GPDDA5pp), EC 3.1.4.44
   sn-Glycero-3-phospho-1-inositol + H2O => Glycerol 3-phosphate + H+ + myo-Inositol  (periplasm)
   Genes: glpQ [b2239]

134. Lysophospholipase L2 (2-acylglycerophosphotidate, n-C12:0) (LPLIPAL2A120), EC 3.1.1.5
   2-dodecanoyl-sn-glycerol 3-phosphate + H2O => Dodecanoate (n-C12:0) + Glycerol 3-phosphate + 2 H+  (cytoplasm)
   Genes: pldB [b3825]

135. Lysophospholipase L2 (2-acylglycerophosphotidate, n-C14:0) (LPLIPAL2A140), EC 3.1.1.5
   2-tetradecanoyl-sn-glycerol 3-phosphate + H2O => Glycerol 3-phosphate + 2 H+ + tetradecanoate (n-C14:0)  (cytoplasm)
   Genes: pldB [b3825]

136. Lysophospholipase L2 (2-acylglycerophosphotidate, n-C14:1) (LPLIPAL2A141), EC 3.1.1.5
   2-tetradec-7-enoyl-sn-glycerol 3-phosphate + H2O => Glycerol 3-phosphate + 2 H+ + tetradecenoate (n-C14:1)  (cytoplasm)
   Genes: pldB [b3825]

137. Lysophospholipase L2 (2-acylglycerophosphotidate, n-C16:0) (LPLIPAL2A160), EC 3.1.1.5
   2-hexadecanoyl-sn-glycerol 3-phosphate + H2O => Glycerol 3-phosphate + 2 H+ + Hexadecanoate (n-C16:0)  (cytoplasm)
   Genes: pldB [b3825]

138. Lysophospholipase L2 (2-acylglycerophosphotidate, n-C16:1) (LPLIPAL2A161)
   2-hexadec-9-enoyl-sn-glycerol 3-phosphate + H2O => Glycerol 3-phosphate + 2 H+ + Hexadecenoate (n-C16:1)  (cytoplasm)
   Genes: pldB [b3825]

139. Lysophospholipase L2 (2-acylglycerophosphotidate, n-C18:0) (LPLIPAL2A180), EC 3.1.1.5
   2-octadecanoyl-sn-glycerol 3-phosphate + H2O => Glycerol 3-phosphate + 2 H+ + octadecanoate (n-C18:0)  (cytoplasm)
   Genes: pldB [b3825]

140. Lysophospholipase L2 (2-acylglycerophosphotidate, n-C18:1) (LPLIPAL2A181)
   2-octadec-11-enoyl-sn-glycerol 3-phosphate + H2O => Glycerol 3-phosphate + 2 H+ + octadecenoate (n-C18:1)  (cytoplasm)
   Genes: pldB [b3825]

141. Lysophospholipase L2 (2-acylglycerophosphoethanolamine, n-C12:0) (LPLIPAL2E120)
   2-Acyl-sn-glycero-3-phosphoethanolamine (n-C12:0) + H2O => Dodecanoate (n-C12:0) + sn-Glycero-3-phosphoethanolamine + H+  (cytoplasm)
   Genes: pldB [b3825]

142. Lysophospholipase L2 (2-acylglycerophosphoethanolamine, n-C14:0) (LPLIPAL2E140)
   2-Acyl-sn-glycero-3-phosphoethanolamine (n-C14:0) + H2O => sn-Glycero-3-phosphoethanolamine + H+ + tetradecanoate (n-C14:0)  (cytoplasm)
   Genes: pldB [b3825]

143. Lysophospholipase L2 (2-acylglycerophosphoethanolamine, n-C14:1) (LPLIPAL2E141)
   2-Acyl-sn-glycero-3-phosphoethanolamine (n-C14:1) + H2O => sn-Glycero-3-phosphoethanolamine + H+ + tetradecenoate (n-C14:1)  (cytoplasm)
   Genes: pldB [b3825]

144. Lysophospholipase L2 (2-acylglycerophosphoethanolamine, n-C16:0) (LPLIPAL2E160), EC 3.1.1.5
   2-Acyl-sn-glycero-3-phosphoethanolamine (n-C16:0) + H2O => sn-Glycero-3-phosphoethanolamine + H+ + Hexadecanoate (n-C16:0)  (cytoplasm)
   Genes: pldB [b3825]

145. Lysophospholipase L2 (2-acylglycerophosphoethanolamine, n-C16:1) (LPLIPAL2E161)
   2-Acyl-sn-glycero-3-phosphoethanolamine (n-C16:1) + H2O => sn-Glycero-3-phosphoethanolamine + H+ + Hexadecenoate (n-C16:1)  (cytoplasm)
   Genes: pldB [b3825]

146. Lysophospholipase L2 (2-acylglycerophosphoethanolamine, n-C18:0) (LPLIPAL2E180), EC 3.1.1.5
   2-Acyl-sn-glycero-3-phosphoethanolamine (n-C18:0) + H2O => sn-Glycero-3-phosphoethanolamine + H+ + octadecanoate (n-C18:0)  (cytoplasm)
   Genes: pldB [b3825]

147. Lysophospholipase L2 (2-acylglycerophosphoethanolamine, n-C18:1) (LPLIPAL2E181)
   2-Acyl-sn-glycero-3-phosphoethanolamine (n-C18:1) + H2O => sn-Glycero-3-phosphoethanolamine + H+ + octadecenoate (n-C18:1)  (cytoplasm)
   Genes: pldB [b3825]

148. Lysophospholipase L2 (2-acylglycerophosphoglycerol, n-C12:0) (LPLIPAL2G120)
   2-Acyl-sn-glycero-3-phosphoglycerol (n-C12:0) + H2O => Dodecanoate (n-C12:0) + Glycerophosphoglycerol + H+  (cytoplasm)
   Genes: pldB [b3825]

149. Lysophospholipase L2 (2-acylglycerophosphoglycerol, n-C14:0) (LPLIPAL2G140)
   2-Acyl-sn-glycero-3-phosphoglycerol (n-C14:0) + H2O => Glycerophosphoglycerol + H+ + tetradecanoate (n-C14:0)  (cytoplasm)
   Genes: pldB [b3825]

150. Lysophospholipase L2 (2-acylglycerophosphoglycerol, n-C14:1) (LPLIPAL2G141)
   2-Acyl-sn-glycero-3-phosphoglycerol (n-C14:1) + H2O => Glycerophosphoglycerol + H+ + tetradecenoate (n-C14:1)  (cytoplasm)
   Genes: pldB [b3825]

151. Lysophospholipase L2 (2-acylglycerophosphoglycerol, n-C16:0) (LPLIPAL2G160)
   2-Acyl-sn-glycero-3-phosphoglycerol (n-C16:0) + H2O => Glycerophosphoglycerol + H+ + Hexadecanoate (n-C16:0)  (cytoplasm)
   Genes: pldB [b3825]

152. Lysophospholipase L2 (2-acylglycerophosphoglycerol, n-C16:1) (LPLIPAL2G161)
   2-Acyl-sn-glycero-3-phosphoglycerol (n-C16:1) + H2O => Glycerophosphoglycerol + H+ + Hexadecenoate (n-C16:1)  (cytoplasm)
   Genes: pldB [b3825]

153. Lysophospholipase L2 (2-acylglycerophosphoglycerol, n-C18:0) (LPLIPAL2G180)
   2-Acyl-sn-glycero-3-phosphoglycerol (n-C18:0) + H2O => Glycerophosphoglycerol + H+ + octadecanoate (n-C18:0)  (cytoplasm)
   Genes: pldB [b3825]

154. Lysophospholipase L2 (2-acylglycerophosphoglycerol, n-C18:1) (LPLIPAL2G181)
   2-Acyl-sn-glycero-3-phosphoglycerol (n-C18:1) + H2O => Glycerophosphoglycerol + H+ + octadecenoate (n-C18:1)  (cytoplasm)
   Genes: pldB [b3825]

155. phosphatidylglycerol phosphate phosphatase (periplasm, n-C14:0) (PGPP120pp), EC 3.1.3.27
   H2O + Phosphatidylglycerophosphate (didodecanoyl, n-C12:0) => Phosphatidylglycerol (didodecanoyl, n-C12:0) + Phosphate  (periplasm)
   Genes: pgpA [b0418] or pgpB [b1278]

156. cardiolipin synthase (periplasmic, n-C12:0) (CLPNS120pp)
   2 Phosphatidylglycerol (didodecanoyl, n-C12:0) <=> cardiolipin (tetradodecanoyl, n-C12:0) + Glycerol  (periplasm)
   Genes: clsB [b0789] or clsA [b1249]

157. cardiolipin hydrolase (periplasm, n-C12:0) (CLPNH120pp)
   cardiolipin (tetradodecanoyl, n-C12:0) + H2O => H+ + 1,2-didodecanoyl-sn-glycerol 3-phosphate + Phosphatidylglycerol (didodecanoyl, n-C12:0)  (periplasm)

158. Phosphatidate phosphatase (periplasmic, n-C12:0) (PAPA120pp)
   H2O + 1,2-didodecanoyl-sn-glycerol 3-phosphate => 1,2-Diacyl-sn-glycerol (didodecanoyl, n-C12:0) + Phosphate  (periplasm)
   Genes: pgpB [b1278]

159. Phospholipase A1 (phosphatidate, n-C12:0) (periplasm) (PLIPA1A120pp), EC 3.1.1.32
   H2O + 1,2-didodecanoyl-sn-glycerol 3-phosphate => 2-dodecanoyl-sn-glycerol 3-phosphate + Dodecanoate (n-C12:0)  (periplasm)
   Genes: pldA [b3821]

160. Phospholipase A2 (phosphatidate, n-C12:0) (periplasm) (PLIPA2A120pp), EC 3.1.1.4
   H2O + 1,2-didodecanoyl-sn-glycerol 3-phosphate => 1-dodecanoyl-sn-glycerol 3-phosphate + Dodecanoate (n-C12:0) + H+  (periplasm)
   Genes: pldA [b3821]

161. Lysophospholipase L1 (2-acylglycerophosphotidate, n-C12:0) (periplasm) (LPLIPAL1A120pp), EC 3.1.1.5
   1-dodecanoyl-sn-glycerol 3-phosphate + H2O => Dodecanoate (n-C12:0) + Glycerol 3-phosphate + H+  (periplasm)
   Genes: tesA [b0494]

162. Phospholipase A1 (phosphatidylglycerol, n-C12:0) (periplasm) (PLIPA1G120pp)
   H2O + Phosphatidylglycerol (didodecanoyl, n-C12:0) => 2-Acyl-sn-glycero-3-phosphoglycerol (n-C12:0) + Dodecanoate (n-C12:0) + H+  (periplasm)
   Genes: pldA [b3821]

163. Phospholipase A2 (phosphatidylglycerol, n-C12:0) (periplasm) (PLIPA2G120pp)
   H2O + Phosphatidylglycerol (didodecanoyl, n-C12:0) => 1-Acyl-sn-glycero-3-phosphoglycerol (n-C12:0) + Dodecanoate (n-C12:0) + H+  (periplasm)
   Genes: pldA [b3821]

164. Lysophospholipase L1 (2-acylglycerophosphoglycerol, n-C12:0) (periplasm) (LPLIPAL1G120pp)
   1-Acyl-sn-glycero-3-phosphoglycerol (n-C12:0) + H2O => Dodecanoate (n-C12:0) + Glycerophosphoglycerol + H+  (periplasm)
   Genes: tesA [b0494]

165. Glycerophosphodiester phosphodiesterase (Glycerophosphoglycerol) (GPDDA4pp), EC 3.1.4.46
   Glycerophosphoglycerol + H2O => Glycerol 3-phosphate + Glycerol + H+  (periplasm)
   Genes: glpQ [b2239]

166. cardiolipin synthase (periplasmic, n-C14:0) (CLPNS140pp)
   2 Phosphatidylglycerol (ditetradecanoyl, n-C14:0) <=> cardiolipin (tetratetradecanoyl, n-C14:0) + Glycerol  (periplasm)
   Genes: clsA [b1249] or clsB [b0789]

167. cardiolipin hydrolase (periplasm, n-C14:0) (CLPNH140pp)
   cardiolipin (tetratetradecanoyl, n-C14:0) + H2O => H+ + 1,2-ditetradecanoyl-sn-glycerol 3-phosphate + Phosphatidylglycerol (ditetradecanoyl, n-C14:0)  (periplasm)

168. Phosphatidate phosphatase (periplasmic, n-C14:0) (PAPA140pp)
   H2O + 1,2-ditetradecanoyl-sn-glycerol 3-phosphate => 1,2-Diacyl-sn-glycerol (ditetradecanoyl, n-C14:0) + Phosphate  (periplasm)
   Genes: pgpB [b1278]

169. Phospholipase A1 (phosphatidate, n-C14:0) (periplasm) (PLIPA1A140pp), EC 3.1.1.32
   H2O + 1,2-ditetradecanoyl-sn-glycerol 3-phosphate => 2-tetradecanoyl-sn-glycerol 3-phosphate + tetradecanoate (n-C14:0)  (periplasm)
   Genes: pldA [b3821]

170. Phospholipase A2 (phosphatidate, n-C14:0) (periplasm) (PLIPA2A140pp), EC 3.1.1.4
   H2O + 1,2-ditetradecanoyl-sn-glycerol 3-phosphate => 1-tetradecanoyl-sn-glycerol 3-phosphate + H+ + tetradecanoate (n-C14:0)  (periplasm)
   Genes: pldA [b3821]

171. Lysophospholipase L1 (2-acylglycerophosphotidate, n-C14:0) (periplasm) (LPLIPAL1A140pp), EC 3.1.1.5
   1-tetradecanoyl-sn-glycerol 3-phosphate + H2O => Glycerol 3-phosphate + H+ + tetradecanoate (n-C14:0)  (periplasm)
   Genes: tesA [b0494]

172. Phospholipase A1 (phosphatidylglycerol, n-C14:0) (periplasm) (PLIPA1G140pp)
   H2O + Phosphatidylglycerol (ditetradecanoyl, n-C14:0) => 2-Acyl-sn-glycero-3-phosphoglycerol (n-C14:0) + H+ + tetradecanoate (n-C14:0)  (periplasm)
   Genes: pldA [b3821]

173. Phospholipase A2 (phosphatidylglycerol, n-C14:0) (periplasm) (PLIPA2G140pp)
   H2O + Phosphatidylglycerol (ditetradecanoyl, n-C14:0) => 1-Acyl-sn-glycero-3-phosphoglycerol (n-C14:0) + H+ + tetradecanoate (n-C14:0)  (periplasm)
   Genes: pldA [b3821]

174. Lysophospholipase L1 (2-acylglycerophosphoglycerol, n-C14:0) (periplasm) (LPLIPAL1G140pp)
   1-Acyl-sn-glycero-3-phosphoglycerol (n-C14:0) + H2O => Glycerophosphoglycerol + H+ + tetradecanoate (n-C14:0)  (periplasm)
   Genes: tesA [b0494]

175. cardiolipin synthase (periplasmic, n-C14:1) (CLPNS141pp)
   2 Phosphatidylglycerol (ditetradec-7-enoyl, n-C14:1) <=> cardiolipin (tetratetradec-7-enoyl, n-C14:1) + Glycerol  (periplasm)
   Genes: clsB [b0789] or clsA [b1249]

176. cardiolipin hydrolase (periplasm, n-C14:1) (CLPNH141pp)
   cardiolipin (tetratetradec-7-enoyl, n-C14:1) + H2O => H+ + 1,2-ditetradec-7-enoyl-sn-glycerol 3-phosphate + Phosphatidylglycerol (ditetradec-7-enoyl, n-C14:1)  (periplasm)

177. Phosphatidate phosphatase (periplasmic, n-C14:1) (PAPA141pp)
   H2O + 1,2-ditetradec-7-enoyl-sn-glycerol 3-phosphate => 1,2-Diacyl-sn-glycerol (ditetradec-7-enoyl, n-C14:1) + Phosphate  (periplasm)
   Genes: pgpB [b1278]

178. Phospholipase A1 (phosphatidate, n-C14:1) (periplasm) (PLIPA1A141pp), EC 3.1.1.32
   H2O + 1,2-ditetradec-7-enoyl-sn-glycerol 3-phosphate => 2-tetradec-7-enoyl-sn-glycerol 3-phosphate + tetradecenoate (n-C14:1)  (periplasm)
   Genes: pldA [b3821]

179. Phospholipase A2 (phosphatidate, n-C14:1) (periplasm) (PLIPA2A141pp), EC 3.1.1.4
   H2O + 1,2-ditetradec-7-enoyl-sn-glycerol 3-phosphate => 1-tetradec-7-enoyl-sn-glycerol 3-phosphate + H+ + tetradecenoate (n-C14:1)  (periplasm)
   Genes: pldA [b3821]

180. Lysophospholipase L1 (2-acylglycerophosphotidate, n-C14:1) (periplasm) (LPLIPAL1A141pp), EC 3.1.1.5
   1-tetradec-7-enoyl-sn-glycerol 3-phosphate + H2O => Glycerol 3-phosphate + H+ + tetradecenoate (n-C14:1)  (periplasm)
   Genes: tesA [b0494]

181. Phospholipase A1 (phosphatidylglycerol, n-C14:1) (periplasm) (PLIPA1G141pp)
   H2O + Phosphatidylglycerol (ditetradec-7-enoyl, n-C14:1) => 2-Acyl-sn-glycero-3-phosphoglycerol (n-C14:1) + H+ + tetradecenoate (n-C14:1)  (periplasm)
   Genes: pldA [b3821]

182. Phospholipase A2 (phosphatidylglycerol, n-C14:1) (periplasm) (PLIPA2G141pp)
   H2O + Phosphatidylglycerol (ditetradec-7-enoyl, n-C14:1) => 1-Acyl-sn-glycero-3-phosphoglycerol (n-C14:1) + H+ + tetradecenoate (n-C14:1)  (periplasm)
   Genes: pldA [b3821]

183. Lysophospholipase L1 (2-acylglycerophosphoglycerol, n-C14:1) (periplasm) (LPLIPAL1G141pp)
   1-Acyl-sn-glycero-3-phosphoglycerol (n-C14:1) + H2O => Glycerophosphoglycerol + H+ + tetradecenoate (n-C14:1)  (periplasm)
   Genes: tesA [b0494]

184. cardiolipin synthase (periplasmic, n-C16:0) (CLPNS160pp)
   2 Phosphatidylglycerol (dihexadecanoyl, n-C16:0) <=> cardiolipin (tetrahexadecanoyl, n-C16:0) + Glycerol  (periplasm)
   Genes: clsB [b0789] or clsA [b1249]

185. cardiolipin hydrolase (periplasm, n-C16:0) (CLPNH160pp)
   cardiolipin (tetrahexadecanoyl, n-C16:0) + H2O => H+ + 1,2-dihexadecanoyl-sn-glycerol 3-phosphate + Phosphatidylglycerol (dihexadecanoyl, n-C16:0)  (periplasm)

186. Phosphatidate phosphatase (periplasmic, n-C16:0) (PAPA160pp), EC 3.1.3.4
   H2O + 1,2-dihexadecanoyl-sn-glycerol 3-phosphate => 1,2-Diacyl-sn-glycerol (dihexadecanoyl, n-C16:0) + Phosphate  (periplasm)
   Genes: pgpB [b1278]

187. Phospholipase A1 (phosphatidate, n-C16:0) (periplasm) (PLIPA1A160pp), EC 3.1.1.32
   H2O + 1,2-dihexadecanoyl-sn-glycerol 3-phosphate => 2-hexadecanoyl-sn-glycerol 3-phosphate + Hexadecanoate (n-C16:0)  (periplasm)
   Genes: pldA [b3821]

188. Phospholipase A2 (phosphatidate, n-C16:0) (periplasm) (PLIPA2A160pp), EC 3.1.1.4
   H2O + 1,2-dihexadecanoyl-sn-glycerol 3-phosphate => 1-hexadecanoyl-sn-glycerol 3-phosphate + H+ + Hexadecanoate (n-C16:0)  (periplasm)
   Genes: pldA [b3821]

189. Lysophospholipase L1 (2-acylglycerophosphotidate, n-C16:0) (periplasm) (LPLIPAL1A160pp), EC 3.1.1.5
   1-hexadecanoyl-sn-glycerol 3-phosphate + H2O => Glycerol 3-phosphate + H+ + Hexadecanoate (n-C16:0)  (periplasm)
   Genes: tesA [b0494]

190. apolipoprotein N-acyltransferase (phosphatidylglycerol, periplasm) (ALPATG160pp)
   applipoprotein + Phosphatidylglycerol (dihexadecanoyl, n-C16:0) => 2-Acyl-sn-glycero-3-phosphoglycerol (n-C16:0) + lipoprotein  (periplasm)
   Genes: lnt [b0657] and lpp [b1677]

191. Phospholipase A1 (phosphatidylglycerol, n-C16:0) (periplasm) (PLIPA1G160pp)
   H2O + Phosphatidylglycerol (dihexadecanoyl, n-C16:0) => 2-Acyl-sn-glycero-3-phosphoglycerol (n-C16:0) + H+ + Hexadecanoate (n-C16:0)  (periplasm)
   Genes: pldA [b3821]

192. Phospholipase A2 (phosphatidylglycerol, n-C16:0) (periplasm) (PLIPA2G160pp)
   H2O + Phosphatidylglycerol (dihexadecanoyl, n-C16:0) => 1-Acyl-sn-glycero-3-phosphoglycerol (n-C16:0) + H+ + Hexadecanoate (n-C16:0)  (periplasm)
   Genes: pldA [b3821]

193. Lysophospholipase L1 (2-acylglycerophosphoglycerol, n-C16:0) (periplasm) (LPLIPAL1G160pp)
   1-Acyl-sn-glycero-3-phosphoglycerol (n-C16:0) + H2O => Glycerophosphoglycerol + H+ + Hexadecanoate (n-C16:0)  (periplasm)
   Genes: tesA [b0494]

194. cardiolipin synthase (periplasmic, n-C16:1) (CLPNS161pp)
   2 Phosphatidylglycerol (dihexadec-9-enoyl, n-C16:1) <=> cardiolipin (tetrahexadec-9-enoyl, n-C16:1) + Glycerol  (periplasm)
   Genes: clsA [b1249] or clsB [b0789]

195. cardiolipin hydrolase (periplasm, n-C16:1) (CLPNH161pp)
   cardiolipin (tetrahexadec-9-enoyl, n-C16:1) + H2O => H+ + 1,2-dihexadec-9-enoyl-sn-glycerol 3-phosphate + Phosphatidylglycerol (dihexadec-9-enoyl, n-C16:1)  (periplasm)

196. Phosphatidate phosphatase (periplasmic, n-C16:1) (PAPA161pp)
   H2O + 1,2-dihexadec-9-enoyl-sn-glycerol 3-phosphate => 1,2-Diacyl-sn-glycerol (dihexadec-9-enoyl, n-C16:1) + Phosphate  (periplasm)
   Genes: pgpB [b1278]

197. Phospholipase A1 (phosphatidate, n-C16:1) (periplasm) (PLIPA1A161pp)
   H2O + 1,2-dihexadec-9-enoyl-sn-glycerol 3-phosphate => 2-hexadec-9-enoyl-sn-glycerol 3-phosphate + Hexadecenoate (n-C16:1)  (periplasm)
   Genes: pldA [b3821]

198. Phospholipase A2 (phosphatidate, n-C16:1) (periplasm) (PLIPA2A161pp)
   H2O + 1,2-dihexadec-9-enoyl-sn-glycerol 3-phosphate => 1-hexadec-9-enoyl-sn-glycerol 3-phosphate + H+ + Hexadecenoate (n-C16:1)  (periplasm)
   Genes: pldA [b3821]

199. Lysophospholipase L1 (2-acylglycerophosphotidate, n-C16:1) (periplasm) (LPLIPAL1A161pp)
   1-hexadec-9-enoyl-sn-glycerol 3-phosphate + H2O => Glycerol 3-phosphate + H+ + Hexadecenoate (n-C16:1)  (periplasm)
   Genes: tesA [b0494]

200. Phospholipase A1 (phosphatidylglycerol, n-C16:1) (periplasm) (PLIPA1G161pp)
   H2O + Phosphatidylglycerol (dihexadec-9-enoyl, n-C16:1) => 2-Acyl-sn-glycero-3-phosphoglycerol (n-C16:1) + H+ + Hexadecenoate (n-C16:1)  (periplasm)
   Genes: pldA [b3821]

201. Phospholipase A2 (phosphatidylglycerol, n-C16:1) (periplasm) (PLIPA2G161pp)
   H2O + Phosphatidylglycerol (dihexadec-9-enoyl, n-C16:1) => 1-Acyl-sn-glycero-3-phosphoglycerol (n-C16:1) + H+ + Hexadecenoate (n-C16:1)  (periplasm)
   Genes: pldA [b3821]

202. Lysophospholipase L1 (2-acylglycerophosphoglycerol, n-C16:1) (periplasm) (LPLIPAL1G161pp)
   1-Acyl-sn-glycero-3-phosphoglycerol (n-C16:1) + H2O => Glycerophosphoglycerol + H+ + Hexadecenoate (n-C16:1)  (periplasm)
   Genes: tesA [b0494]

203. cardiolipin synthase (periplasmic, n-C18:0) (CLPNS180pp)
   2 Phosphatidylglycerol (dioctadecanoyl, n-C18:0) <=> cardiolipin (tetraoctadecanoyl, n-C18:0) + Glycerol  (periplasm)
   Genes: clsB [b0789] or clsA [b1249]

204. cardiolipin hydrolase (periplasm, n-C18:0) (CLPNH180pp)
   cardiolipin (tetraoctadecanoyl, n-C18:0) + H2O => H+ + 1,2-dioctadecanoyl-sn-glycerol 3-phosphate + Phosphatidylglycerol (dioctadecanoyl, n-C18:0)  (periplasm)

205. Phosphatidate phosphatase (periplasmic, n-C18:0) (PAPA180pp)
   H2O + 1,2-dioctadecanoyl-sn-glycerol 3-phosphate => 1,2-Diacyl-sn-glycerol (dioctadecanoyl, n-C18:0) + Phosphate  (periplasm)
   Genes: pgpB [b1278]

206. Phospholipase A1 (phosphatidate, n-C18:0) (periplasm) (PLIPA1A180pp), EC 3.1.1.32
   H2O + 1,2-dioctadecanoyl-sn-glycerol 3-phosphate => 2-octadecanoyl-sn-glycerol 3-phosphate + octadecanoate (n-C18:0)  (periplasm)
   Genes: pldA [b3821]

207. Phospholipase A2 (phosphatidate, n-C18:0) (periplasm) (PLIPA2A180pp), EC 3.1.1.4
   H2O + 1,2-dioctadecanoyl-sn-glycerol 3-phosphate => 1-octadecanoyl-sn-glycerol 3-phosphate + H+ + octadecanoate (n-C18:0)  (periplasm)
   Genes: pldA [b3821]

208. Lysophospholipase L1 (2-acylglycerophosphotidate, n-C18:0) (periplasm) (LPLIPAL1A180pp), EC 3.1.1.5
   1-octadecanoyl-sn-glycerol 3-phosphate + H2O => Glycerol 3-phosphate + H+ + octadecanoate (n-C18:0)  (periplasm)
   Genes: tesA [b0494]

209. Phospholipase A1 (phosphatidylglycerol, n-C18:0) (periplasm) (PLIPA1G180pp)
   H2O + Phosphatidylglycerol (dioctadecanoyl, n-C18:0) => 2-Acyl-sn-glycero-3-phosphoglycerol (n-C18:0) + H+ + octadecanoate (n-C18:0)  (periplasm)
   Genes: pldA [b3821]

210. Phospholipase A2 (phosphatidylglycerol, n-C18:0) (periplasm) (PLIPA2G180pp)
   H2O + Phosphatidylglycerol (dioctadecanoyl, n-C18:0) => 1-Acyl-sn-glycero-3-phosphoglycerol (n-C18:0) + H+ + octadecanoate (n-C18:0)  (periplasm)
   Genes: pldA [b3821]

211. Lysophospholipase L1 (2-acylglycerophosphoglycerol, n-C18:0) (periplasm) (LPLIPAL1G180pp)
   1-Acyl-sn-glycero-3-phosphoglycerol (n-C18:0) + H2O => Glycerophosphoglycerol + H+ + octadecanoate (n-C18:0)  (periplasm)
   Genes: tesA [b0494]

212. cardiolipin synthase (periplasmic, n-C18:1) (CLPNS181pp)
   2 Phosphatidylglycerol (dioctadec-11-enoyl, n-C18:1) <=> cardiolipin (tetraoctadec-11-enoyl, n-C18:1) + Glycerol  (periplasm)
   Genes: clsB [b0789] or clsA [b1249]

213. cardiolipin hydrolase (periplasm, n-C18:1) (CLPNH181pp)
   cardiolipin (tetraoctadec-11-enoyl, n-C18:1) + H2O => H+ + 1,2-dioctadec-11-enoyl-sn-glycerol 3-phosphate + Phosphatidylglycerol (dioctadec-11-enoyl, n-C18:1)  (periplasm)

214. Phosphatidate phosphatase (periplasmic, n-C18:1) (PAPA181pp)
   H2O + 1,2-dioctadec-11-enoyl-sn-glycerol 3-phosphate => 1,2-Diacyl-sn-glycerol (dioctadec-11-enoyl, n-C18:1) + Phosphate  (periplasm)
   Genes: pgpB [b1278]

215. Phospholipase A1 (phosphatidate, n-C18:1) (periplasm) (PLIPA1A181pp)
   H2O + 1,2-dioctadec-11-enoyl-sn-glycerol 3-phosphate => 2-octadec-11-enoyl-sn-glycerol 3-phosphate + octadecenoate (n-C18:1)  (periplasm)
   Genes: pldA [b3821]

216. Phospholipase A2 (phosphatidate, n-C18:1) (periplasm) (PLIPA2A181pp)
   H2O + 1,2-dioctadec-11-enoyl-sn-glycerol 3-phosphate => 1-octadec-11-enoyl-sn-glycerol 3-phosphate + H+ + octadecenoate (n-C18:1)  (periplasm)
   Genes: pldA [b3821]

217. Lysophospholipase L1 (2-acylglycerophosphotidate, n-C18:1) (periplasm) (LPLIPAL1A181pp)
   1-octadec-11-enoyl-sn-glycerol 3-phosphate + H2O => Glycerol 3-phosphate + H+ + octadecenoate (n-C18:1)  (periplasm)
   Genes: tesA [b0494]

218. Phospholipase A1 (phosphatidylglycerol, n-C18:1) (periplasm) (PLIPA1G181pp)
   H2O + Phosphatidylglycerol (dioctadec-11-enoyl, n-C18:1) => 2-Acyl-sn-glycero-3-phosphoglycerol (n-C18:1) + H+ + octadecenoate (n-C18:1)  (periplasm)
   Genes: pldA [b3821]

219. Phospholipase A2 (phosphatidylglycerol, n-C18:1) (periplasm) (PLIPA2G181pp)
   H2O + Phosphatidylglycerol (dioctadec-11-enoyl, n-C18:1) => 1-Acyl-sn-glycero-3-phosphoglycerol (n-C18:1) + H+ + octadecenoate (n-C18:1)  (periplasm)
   Genes: pldA [b3821]

220. Lysophospholipase L1 (2-acylglycerophosphoglycerol, n-C18:1) (periplasm) (LPLIPAL1G181pp)
   1-Acyl-sn-glycero-3-phosphoglycerol (n-C18:1) + H2O => Glycerophosphoglycerol + H+ + octadecenoate (n-C18:1)  (periplasm)
   Genes: tesA [b0494]

221. phosphatidylglycerol phosphate phosphatase (periplasm, n-C14:0) (PGPP140pp)
   H2O + Phosphatidylglycerophosphate (ditetradecanoyl, n-C14:0) => Phosphatidylglycerol (ditetradecanoyl, n-C14:0) + Phosphate  (periplasm)
   Genes: pgpA [b0418] or pgpB [b1278]

222. phosphatidylglycerol phosphate phosphatase (periplasm, n-C14:1) (PGPP141pp)
   H2O + Phosphatidylglycerophosphate (ditetradec-7-enoyl, n-C14:1) => Phosphatidylglycerol (ditetradec-7-enoyl, n-C14:1) + Phosphate  (periplasm)
   Genes: pgpA [b0418] or pgpB [b1278]

223. phosphatidylglycerol phosphate phosphatase (periplasm, n-C16:0) (PGPP160pp), EC 3.1.3.27
   H2O + Phosphatidylglycerophosphate (dihexadecanoyl, n-C16:0) => Phosphatidylglycerol (dihexadecanoyl, n-C16:0) + Phosphate  (periplasm)
   Genes: pgpA [b0418] or pgpB [b1278]

224. phosphatidylglycerol phosphate phosphatase (periplasm, n-C16:1) (PGPP161pp), EC 3.1.3.27
   H2O + Phosphatidylglycerophosphate (dihexadec-9-enoyl, n-C16:1) => Phosphatidylglycerol (dihexadec-9-enoyl, n-C16:1) + Phosphate  (periplasm)
   Genes: pgpA [b0418] or pgpB [b1278]

225. phosphatidylglycerol phosphate phosphatase (periplasm, n-C18:0) (PGPP180pp), EC 3.1.3.27
   H2O + Phosphatidylglycerophosphate (dioctadecanoyl, n-C18:0) => Phosphatidylglycerol (dioctadecanoyl, n-C18:0) + Phosphate  (periplasm)
   Genes: pgpA [b0418] or pgpB [b1278]

226. phosphatidylglycerol phosphate phosphatase (periplasm, n-C18:1) (PGPP181pp), EC 3.1.3.27
   H2O + Phosphatidylglycerophosphate (dioctadec-11-enoyl, n-C18:1) => Phosphatidylglycerol (dioctadec-11-enoyl, n-C18:1) + Phosphate  (periplasm)
   Genes: pgpA [b0418] or pgpB [b1278]

227. Phospholipase A1 (phosphatidylethanolamine, n-C12:0) (periplasm) (PLIPA1E120pp)
   H2O + phosphatidylethanolamine (didodecanoyl, n-C12:0) => 2-Acyl-sn-glycero-3-phosphoethanolamine (n-C12:0) + Dodecanoate (n-C12:0) + H+  (periplasm)
   Genes: pldA [b3821]

228. Phospholipase A1 (phosphatidylethanolamine, n-C14:0) (periplasm) (PLIPA1E140pp)
   H2O + phosphatidylethanolamine (ditetradecanoyl, n-C14:0) => 2-Acyl-sn-glycero-3-phosphoethanolamine (n-C14:0) + H+ + tetradecanoate (n-C14:0)  (periplasm)
   Genes: pldA [b3821]

229. Phospholipase A1 (phosphatidylethanolamine, n-C14:1) (periplasm) (PLIPA1E141pp)
   H2O + phosphatidylethanolamine (ditetradec-7-enoyl, n-C14:1) => 2-Acyl-sn-glycero-3-phosphoethanolamine (n-C14:1) + H+ + tetradecenoate (n-C14:1)  (periplasm)
   Genes: pldA [b3821]

230. Phospholipase A1 (phosphatidylethanolamine, n-C16:0) (periplasm) (PLIPA1E160pp), EC 3.1.1.32
   H2O + phosphatidylethanolamine (dihexadecanoyl, n-C16:0) => 2-Acyl-sn-glycero-3-phosphoethanolamine (n-C16:0) + H+ + Hexadecanoate (n-C16:0)  (periplasm)
   Genes: pldA [b3821]

231. Phospholipase A1 (phosphatidylethanolamine, n-C16:1) (periplasm) (PLIPA1E161pp)
   H2O + phosphatidylethanolamine (dihexadec-9enoyl, n-C16:1) => 2-Acyl-sn-glycero-3-phosphoethanolamine (n-C16:1) + H+ + Hexadecenoate (n-C16:1)  (periplasm)
   Genes: pldA [b3821]

232. Phospholipase A1 (phosphatidylethanolamine, n-C18:0) (periplasm) (PLIPA1E180pp), EC 3.1.1.32
   H2O + phosphatidylethanolamine (dioctadecanoyl, n-C18:0) => 2-Acyl-sn-glycero-3-phosphoethanolamine (n-C18:0) + H+ + octadecanoate (n-C18:0)  (periplasm)
   Genes: pldA [b3821]

233. Phospholipase A1 (phosphatidylethanolamine, n-C18:1) (periplasm) (PLIPA1E181pp)
   H2O + phosphatidylethanolamine (dioctadec-11-enoyl, n-C18:1) => 2-Acyl-sn-glycero-3-phosphoethanolamine (n-C18:1) + H+ + octadecenoate (n-C18:1)  (periplasm)
   Genes: pldA [b3821]

234. Phospholipase A2 (phosphatidylethanolamine, n-C12:0) (periplasm) (PLIPA2E120pp)
   H2O + phosphatidylethanolamine (didodecanoyl, n-C12:0) => 1-Acyl-sn-glycero-3-phosphoethanolamine (n-C12:0) + Dodecanoate (n-C12:0) + H+  (periplasm)
   Genes: pldA [b3821]

235. Lysophospholipase L1 (2-acylglycerophosphoethanolamine, n-C12:0) (periplasm) (LPLIPAL1E120pp)
   1-Acyl-sn-glycero-3-phosphoethanolamine (n-C12:0) + H2O => Dodecanoate (n-C12:0) + sn-Glycero-3-phosphoethanolamine + H+  (periplasm)
   Genes: tesA [b0494]

236. Glycerophosphodiester phosphodiesterase (Glycerophosphoethanolamine) (GPDDA2pp), EC 3.1.4.2, 3.1.4.46
   sn-Glycero-3-phosphoethanolamine + H2O => Ethanolamine + Glycerol 3-phosphate + H+  (periplasm)
   Genes: glpQ [b2239]

237. Phospholipase A2 (phosphatidylethanolamine, n-C14:0) (periplasm) (PLIPA2E140pp)
   H2O + phosphatidylethanolamine (ditetradecanoyl, n-C14:0) => 1-Acyl-sn-glycero-3-phosphoethanolamine (n-C14:0) + H+ + tetradecanoate (n-C14:0)  (periplasm)
   Genes: pldA [b3821]

238. Lysophospholipase L1 (2-acylglycerophosphoethanolamine, n-C14:0) (periplasm) (LPLIPAL1E140pp)
   1-Acyl-sn-glycero-3-phosphoethanolamine (n-C14:0) + H2O => sn-Glycero-3-phosphoethanolamine + H+ + tetradecanoate (n-C14:0)  (periplasm)
   Genes: tesA [b0494]

239. Phospholipase A2 (phosphatidylethanolamine, n-C14:1) (periplasm) (PLIPA2E141pp)
   H2O + phosphatidylethanolamine (ditetradec-7-enoyl, n-C14:1) => 1-Acyl-sn-glycero-3-phosphoethanolamine (n-C14:1) + H+ + tetradecenoate (n-C14:1)  (periplasm)
   Genes: pldA [b3821]

240. Lysophospholipase L1 (2-acylglycerophosphoethanolamine, n-C14:1) (periplasm) (LPLIPAL1E141pp)
   1-Acyl-sn-glycero-3-phosphoethanolamine (n-C14:1) + H2O => sn-Glycero-3-phosphoethanolamine + H+ + tetradecenoate (n-C14:1)  (periplasm)
   Genes: tesA [b0494]

241. Phospholipase A2 (phosphatidylethanolamine, n-C16:0) (periplasm) (PLIPA2E160pp)
   H2O + phosphatidylethanolamine (dihexadecanoyl, n-C16:0) => 1-Acyl-sn-glycero-3-phosphoethanolamine (n-C16:0) + H+ + Hexadecanoate (n-C16:0)  (periplasm)
   Genes: pldA [b3821]

242. Lysophospholipase L1 (2-acylglycerophosphoethanolamine, n-C16:0) (periplasm) (LPLIPAL1E160pp)
   1-Acyl-sn-glycero-3-phosphoethanolamine (n-C16:0) + H2O => sn-Glycero-3-phosphoethanolamine + H+ + Hexadecanoate (n-C16:0)  (periplasm)
   Genes: tesA [b0494]

243. Phospholipase A2 (phosphatidylethanolamine, n-C16:1) (periplasm) (PLIPA2E161pp)
   H2O + phosphatidylethanolamine (dihexadec-9enoyl, n-C16:1) => 1-Acyl-sn-glycero-3-phosphoethanolamine (n-C16:1) + H+ + Hexadecenoate (n-C16:1)  (periplasm)
   Genes: pldA [b3821]

244. Lysophospholipase L1 (2-acylglycerophosphoethanolamine, n-C16:1) (periplasm) (LPLIPAL1E161pp)
   1-Acyl-sn-glycero-3-phosphoethanolamine (n-C16:1) + H2O => sn-Glycero-3-phosphoethanolamine + H+ + Hexadecenoate (n-C16:1)  (periplasm)
   Genes: tesA [b0494]

245. Phospholipase A2 (phosphatidylethanolamine, n-C18:0) (periplasm) (PLIPA2E180pp)
   H2O + phosphatidylethanolamine (dioctadecanoyl, n-C18:0) => 1-Acyl-sn-glycero-3-phosphoethanolamine (n-C18:0) + H+ + octadecanoate (n-C18:0)  (periplasm)
   Genes: pldA [b3821]

246. Lysophospholipase L1 (2-acylglycerophosphoethanolamine, n-C18:0) (periplasm) (LPLIPAL1E180pp)
   1-Acyl-sn-glycero-3-phosphoethanolamine (n-C18:0) + H2O => sn-Glycero-3-phosphoethanolamine + H+ + octadecanoate (n-C18:0)  (periplasm)
   Genes: tesA [b0494]

247. Phospholipase A2 (phosphatidylethanolamine, n-C18:1) (periplasm) (PLIPA2E181pp)
   H2O + phosphatidylethanolamine (dioctadec-11-enoyl, n-C18:1) => 1-Acyl-sn-glycero-3-phosphoethanolamine (n-C18:1) + H+ + octadecenoate (n-C18:1)  (periplasm)
   Genes: pldA [b3821]

248. Lysophospholipase L1 (2-acylglycerophosphoethanolamine, n-C18:1) (periplasm) (LPLIPAL1E181pp)
   1-Acyl-sn-glycero-3-phosphoethanolamine (n-C18:1) + H2O => sn-Glycero-3-phosphoethanolamine + H+ + octadecenoate (n-C18:1)  (periplasm)
   Genes: tesA [b0494]